Glyoxylate and dicarboxylate metabolism in an organism or community that the file does not name
Subsystem of reannotated_base_v3 (JBEI/OMG), a genome-scale metabolic model of an organism or community that the file does not name. It holds 15 reactions and 21 genes.
The model file names no subsystems; reactions are grouped by the subsystem or pathway that their identifiers have in BiGG, VMH, KEGG or MetaCyc, so a group may be only a fragment of its pathway.

reaction | equation | compartment | EC | gene rule | PMID
2-oxoglutarate:glyoxylate succinaldehydetransferase (decarboxylating) | CO2 + 2-Hydroxy-3-oxoadipate <=> 2-Oxoglutarate + Glyoxalate | cytosol | 2.2.1.5 | Pd630_LPD06170 | -
Glycolate:oxygen 2-oxidoreductase | O2 + Glycolate <=> H2O2 + Glyoxalate | cytosol | 1.1.3.15 | unknown gene and (Pd630_LPD0906168 or Pd630_LPD005119) | -
2-keto-4-hydroxyglutaric aldolase | 4-Hydroxy-2-oxoglutarate <=> Pyruvate + Glyoxalate | cytosol | 4.1.3.16 | ((Pd630_LPD0908777 or Pd630_LPD161030 or Pd630_LPD0908970) and (Pd630_LPD161030 or Pd630_LPD0908970 or Pd630_LPD0908777)) or (Pd630_LPD0908970 or Pd630_LPD161030 or Pd630_LPD0908777) | -
glyoxylate-succinate condensation | Isocitrate <=> Succinate + Glyoxalate | cytosol | 4.1.3.1 | Pd630_LPD06301 | -
glycolate dehydrogenase | NAD + Glycolate <=> NADH + Glyoxalate + H+ | cytosol | 1.1.1.26, 1.1.1.29, 1.1.99.14 | - | -
glyoxylate carboxy-lyase (dimerizing; tartronate-semialdehyde-forming) | 2 Glyoxalate <=> CO2 + Tartronate semialdehyde | cytosol | 4.1.1.47 | Pd630_LPD0908888 | -
(R)-Glycerate:NAD+ oxidoreductase | NAD + Glycerate <=> NADH + H+ + Tartronate semialdehyde | cytosol | 1.1.1.60 | (Pd630_LPD0908889 or Pd630_LPD077418 or Pd630_LPD0900489 or Pd630_LPD14037 or Pd630_LPD0906306) or (Pd630_LPD0908889 or Pd630_LPD077418 or Pd630_LPD0900489 or Pd630_LPD0906306 or Pd630_LPD14037) | -
hydroxypyruvate aldose-ketose-isomerase | Hydroxypyruvate <=> Tartronate semialdehyde | cytosol | 5.3.1.22 | Pd630_LPD06803 or Pd630_LPD100796 | -
glycolate:NADP+ oxidoreductase | NADP + Glycolate <=> NADPH + Glyoxalate + H+ | cytosol | 1.1.1.26, 1.1.1.79 | - | -
1,2-Ethanediol:NAD+ oxidoreductase | NAD + 1,2-Ethanediol <=> NADH + H+ + Glycolaldehyde | cytosol | 1.1.1.77 | - | -
phosphoglycolate hydrolase | H2O + 2-Phosphoglycolate <=> Phosphate + Glycolate | cytosol | 3.1.3.18 | Pd630_LPD09005090 or Pd630_LPD100941 | -
Catalase | 2 H2O2 <=> 2 H2O + O2 | cytosol | 1.11.1.21, 1.11.1.6 | - | -
Formyltetrahydrofolate deformylase | H2O + 10-Formyltetrahydrofolate <=> Formate + Tetrahydrofolate | cytosol | 3.5.1.10 | Pd630_LPD160311 or Pd630_LPD0909212 or Pd630_LPD0908363 | -
glycine synthase | NAD + Glycine + Tetrahydrofolate <=> NADH + CO2 + NH3 + H+ + 5-10-Methylenetetrahydrofolate | cytosol | 1.4.4.2, 1.8.1.4, 2.1.2.10 | Pd630_LPD0903600 | -
meso-tartaric acid:NAD+ oxidoreductase | NAD + meso-Tartrate <=> NADH + H+ + Oxaloglycolate | cytosol | 1.1.1.93 | - | -